GCA_023347275.1 (dienerlab/2026_strain_course): L-tyrosine biosynthesis I
Organism: an organism or community that the file does not name
12 reactions and 3 genes.

1. methionine aminotransferase (rxn11208_c0), EC 2.6.1.1, 2.6.1.57, 2.6.1.5, 2.6.1.27
   L-Tyrosine + 4-methylthio 2-oxobutyrate ⇌ L-Methionine + p-hydroxyphenylpyruvate  (cytosol)
   Genes: CP094468_1_1267 or CP094468_1_2334 or CP094468_1_872

2. 2-keto-4-methylthiobutyrate transamination (rxn05108_c0), EC 2.6.1.1, 2.6.1.57, 2.6.1.27
   L-Glutamate + 4-methylthio 2-oxobutyrate ⇌ 2-Oxoglutarate + L-Methionine  (cytosol)
   Genes: CP094468_1_1267 or CP094468_1_2334 or CP094468_1_872

3. L-Aspartate:2-oxoglutarate aminotransferase (rxn00260_c0), EC 2.6.1.1, 2.6.1.57, 2.6.1.27
   2-Oxoglutarate + L-Aspartate ⇌ L-Glutamate + Oxaloacetate  (cytosol)
   Genes: CP094468_1_1267 or CP094468_1_2334 or CP094468_1_872

4. L-Tryptophan:2-oxoglutarate aminotransferase (rxn00483_c0), EC 2.6.1.1, 2.6.1.57, 2.6.1.27
   2-Oxoglutarate + L-Tryptophan ⇌ L-Glutamate + Indolepyruvate  (cytosol)
   Genes: CP094468_1_1267 or CP094468_1_2334 or CP094468_1_872

5. L-Phenylalanine:2-oxoglutarate aminotransferase (rxn00493_c0), EC 2.6.1.1, 2.6.1.57, 2.6.1.27
   2-Oxoglutarate + L-Phenylalanine ⇌ L-Glutamate + Phenylpyruvate  (cytosol)
   Genes: CP094468_1_1267 or CP094468_1_2334 or CP094468_1_872

6. L-Tyrosine:2-oxoglutarate aminotransferase (rxn00527_c0), EC 2.6.1.1, 2.6.1.57, 2.6.1.27
   2-Oxoglutarate + L-Tyrosine ⇌ L-Glutamate + p-hydroxyphenylpyruvate  (cytosol)
   Genes: CP094468_1_1267 or CP094468_1_2334 or CP094468_1_872

7. L-Cysteine:2-oxoglutarate aminotransferase (rxn00647_c0), EC 2.6.1.1, 2.6.1.57, 2.6.1.27
   2-Oxoglutarate + L-Cysteine ⇌ L-Glutamate + Mercaptopyruvate  (cytosol)
   Genes: CP094468_1_1267 or CP094468_1_2334 or CP094468_1_872

8. L-Cysteate:2-oxoglutarate aminotransferase (rxn01757_c0), EC 2.6.1.1, 2.6.1.57, 2.6.1.27
   2-Oxoglutarate + L-Cysteate ⇌ L-Glutamate + 3-Sulfopyruvate  (cytosol)
   Genes: CP094468_1_1267 or CP094468_1_2334 or CP094468_1_872

9. 3-Sulfino-L-alanine:2-oxoglutarate aminotransferase (rxn01906_c0), EC 2.6.1.1, 2.6.1.57, 2.6.1.27
   2-Oxoglutarate + 3-Sulfinoalanine ⇌ L-Glutamate + 3-Sulfinopyruvate  (cytosol)
   Genes: CP094468_1_1267 or CP094468_1_2334 or CP094468_1_872

10. 5-Hydroxy-L-tryptophan:2-oxoglutarate aminotransferase (rxn01947_c0), EC 2.6.1.1, 2.6.1.57, 2.6.1.27
   2-Oxoglutarate + 5-Hydroxy-L-tryptophan ⇌ L-Glutamate + 5-Hydroxyindolepyruvate  (cytosol)
   Genes: CP094468_1_1267 or CP094468_1_2334 or CP094468_1_872

11. L-erythro-4-Hydroxyglutamate:2-oxoglutarate aminotransferase (rxn15507_c0), EC 2.6.1.1, 2.6.1.57, 2.6.1.27
   2-Oxoglutarate + (2S,4R)-2-amino-4-hydroxypentanedioate ⇌ L-Glutamate + (2R)-2-hydroxy-4-oxopentanedioate  (cytosol)
   Genes: CP094468_1_1267 or CP094468_1_2334 or CP094468_1_872

12. L-arogenate:2-oxoglutarate aminotransferase (rxn01270_c0), EC 2.6.1.1, 2.6.1.57, 2.6.1.27
   Oxaloacetate + Pretyrosine ⇌ L-Aspartate + Prephenate  (cytosol)
   Genes: CP094468_1_1267 or CP094468_1_2334 or CP094468_1_872

Genes: CP094468_1_1267, CP094468_1_2334, CP094468_1_872